One subsystem of Lactobacillus salivarius JCM1046 (Tjmoutinho/Lactobacillus), a genome-scale metabolic model of Ligilactobacillus salivarius: 12 reactions and 13 genes.
The model file names no subsystems; reactions are grouped by the subsystem or pathway that their identifiers have in BiGG, VMH, KEGG or MetaCyc, so a group may be only a fragment of its pathway.

1. Methylthioadenosine methylthioribohydrolase, EC 3.2.2.16, 3.2.2.9
   H2O + 5-Methylthioadenosine <=> Adenine + 5-Methylthio-D-ribose  (cytosol)
   Genes: 1624_._19_._peg_._857 and 1624_._19_._peg_._857

2. S-Adenosyl-L-homocysteine homocysteinylribohydrolase, EC 3.2.2.9
   H2O + S-Adenosyl-homocysteine <=> Adenine + S-Ribosylhomocysteine  (cytosol)
   Genes: 1624_._19_._peg_._857 and 1624_._19_._peg_._857

3. O-acetyl-L-homoserine acetate-lyase (L-homocysteine forming)
   H2S2O3 + O-Acetyl-L-homoserine + trdrd => Acetate + H+ + Sulfite + Homocysteine + trdox  (cytosol)
   Genes: 1624_._19_._peg_._1754

4. S-Adenosyl-L-methionine:L-homocysteine S-methyltransferase, EC 2.1.1.10
   S-Adenosyl-L-methionine + Homocysteine <=> S-Adenosyl-homocysteine + L-Methionine + H+  (cytosol)
   Genes: 1624_._19_._peg_._1729

5. ATP:L-methionine S-adenosyltransferase, EC 2.5.1.6
   H2O + ATP + L-Methionine => Phosphate + PPi + S-Adenosyl-L-methionine + H+  (cytosol)
   Genes: 1624_._19_._peg_._436

6. 2-keto-4-methylthiobutyrate transamination, EC 2.6.1.5, 2.6.1.57
   L-Glutamate + 4-methylthio 2-oxobutyrate <=> 2-Oxoglutarate + L-Methionine  (cytosol)
   Genes: 1624_._19_._peg_._1979

7. 3-Mercaptolactate:NAD+ oxidoreductase, EC 1.1.1.27
   NAD + 3-Mercaptolactate <=> NADH + H+ + Mercaptopyruvate  (cytosol)
   Genes: 1624_._19_._peg_._1401 or 1624_._19_._peg_._1647 or 1624_._19_._peg_._1648 or 1624_._19_._peg_._675

8. Succinyl-CoA:L-homoserine O-succinyltransferase, EC 2.3.1.46
   Succinyl-CoA + L-Homoserine => CoA + O-Succinyl-L-homoserine  (cytosol)
   Genes: 1624_._19_._peg_._1746 or 1624_._19_._peg_._1755

9. O4-succinyl-L-homoserine:hydrogen sulfide S-(3-amino-3-carboxypropyl)transferase, EC 2.5.1.-, 2.5.1.48
   H2S + O-Succinyl-L-homoserine => Succinate + Homocysteine  (cytosol)
   Genes: 1624_._19_._peg_._1754

10. O3-acetyl-L-serine:hydrogen-sulfide 2-amino-2-carboxyethyltransferase, EC 2.5.1.47, 2.5.1.65
   H2S + O-Acetyl-L-serine => Acetate + L-Cysteine  (cytosol)
   Genes: 1624_._19_._peg_._1747

11. L-Cysteine hydrogen-sulfide-lyase (deaminating; pyruvate-forming), EC 4.1.99.1, 4.4.1.1, 4.4.1.28
   H2O + L-Cysteine => NH3 + Pyruvate + H+ + H2S  (cytosol)
   Genes: 1624_._19_._peg_._31

12. O-acetyl-L-homoserine:hydrogen sulfide S-(3-amino-3-carboxypropyl)transferase, EC 2.5.1.49, 4.2.99.10
   H2S + O-Acetyl-L-homoserine => Acetate + Homocysteine  (cytosol)
   Genes: 1624_._19_._peg_._1754

Genes: 1624_._19_._peg_._857, 1624_._19_._peg_._1729, 1624_._19_._peg_._1747, 1624_._19_._peg_._1754, 1624_._19_._peg_._31, 1624_._19_._peg_._436, 1624_._19_._peg_._1401, 1624_._19_._peg_._1647, 1624_._19_._peg_._1648, 1624_._19_._peg_._675, 1624_._19_._peg_._1979, 1624_._19_._peg_._1746, 1624_._19_._peg_._1755

Subsystem: Cysteine and methionine metabolism